One subsystem of Model Exported from COBRA Toolbox (emilpaulitz/PCM), a genome-scale metabolic model of an organism or community that the file does not name: 37 reactions and 44 genes.

1. ATP:L-aspartate 4-phosphotransferase, EC 2.7.2.4
   Adenosine 5-triphosphate + Aspartate → Adenosine 5-diphosphate + Aspartyl-4-phosphate  (chloroplast)
   Genes: ATTanz_1_1G37820 or ATTanz_1_3G11080 or ATTanz_1_4G27060 or ATTanz_1_5G21050

2. ATP:N-acetyl-L-glutamate 5-phosphotransferase, EC 2.7.2.8
   Adenosine 5-triphosphate + H+, proton + N-Acetyl-L-glutamate ⇌ Adenosine 5-diphosphate + N-Acetyl-L-glutamate 5-phosphate  (chloroplast)
   Genes: ATTanz_1_3G53040

3. N-acetyl-L-glutamate-5-semialdehyde:NADP+ 5-oxidoreductase (phosphrylating), EC 1.2.1.38
   NADP+ + Orthophosphate + H+, proton + N-Acetyl-L-glutamate 5-semialdehyde ⇌ NADPH + N-Acetyl-L-glutamate 5-phosphate  (chloroplast)
   Genes: ATTanz_1_2G20120

4. L-Aspartate-4-semialdehyde:NADP+ oxidoreductase (phosphorylating), EC 1.2.1.11
   NADP+ + Orthophosphate + Aspartate 4-semialdehyde ⇌ NADPH + H+, proton + Aspartyl-4-phosphate  (chloroplast)

5. L-Isoleucine:2-oxoglutarate aminotransferase, EC 2.6.1.42
   alpha-Ketoglutarate, 2-Oxoglutarate + H+, proton + L-Isoleucine ⇌ Glutamate + (S)-3-Methyl-2-oxopentanoic acid  (chloroplast)
   Genes: ATTanz_1_3G45490

6. L-Aspartate:2-oxoglutarate aminotransferase, EC 2.6.1.1
   alpha-Ketoglutarate, 2-Oxoglutarate + Aspartate ⇌ Glutamate + Oxaloacetate  (chloroplast)
   Genes: ATTanz_1_2G22260 or ATTanz_1_4G39110

7. L-Phenylalanine:2-oxoglutarate aminotransferase, EC 2.6.1.1, 2.6.1.9
   alpha-Ketoglutarate, 2-Oxoglutarate + Phenylalanine ⇌ Glutamate + Phenylpyruvate  (chloroplast)
   Genes: ATTanz_1_2G22260 or ATTanz_1_4G39110

8. L-Leucine:2-oxoglutarate aminotransferase, EC 2.6.1.42
   alpha-Ketoglutarate, 2-Oxoglutarate + L-Leucine ⇌ Glutamate + 4-Methyl-2-oxopentanoate  (chloroplast)
   Genes: ATTanz_1_3G45490

9. L-Valine:2-oxoglutarate aminotransferase, EC 2.6.1.42
   alpha-Ketoglutarate, 2-Oxoglutarate + L-Valine ⇌ Glutamate + 3-Methyl-2-oxobutanoate  (chloroplast)
   Genes: ATTanz_1_3G45490

10. N2-Acetyl-L-ornithine:L-glutamate N-acetyltransferase, EC 2.3.1.35
   Glutamate + H+, proton + N-Acetylornithine → L-Ornithine + N-Acetyl-L-glutamate  (chloroplast)

11. acetyl-CoA:L-glutamate N-acetyltransferase, EC 2.3.1.1
   [FA0705] CoA 2:0 [Acetyl coenzyme A] + Glutamate + H+, proton ⇌ CoA + N-Acetyl-L-glutamate  (chloroplast)
   Genes: At2g37500 or At4g37670 or At2g22910

12. N2-Acetyl-L-ornithine:2-oxoglutarate aminotransferase, EC 2.6.1.11
   alpha-Ketoglutarate, 2-Oxoglutarate + H+, proton + N-Acetylornithine ⇌ Glutamate + N-Acetyl-L-glutamate 5-semialdehyde  (chloroplast)
   Genes: ATTanz_1_1G72200

13. acetyl-CoA:3-methyl-2-oxobutanoate C-acetyltransferase (thioester-hydrolysing, carboxymethyl-forming);, EC 2.3.3.13
   H2O, water + [FA0705] CoA 2:0 [Acetyl coenzyme A] + 3-Methyl-2-oxobutanoate → CoA + H+, proton + alpha-Isopropylmalate  (chloroplast)
   Genes: ATTanz_1_1G27070 or ATTanz_1_1G65920 or ATTanz_1_5G29690 or ATTanz_1_5G29700 or ATTanz_1_5G29710

14. 2-Isopropylmalate hydro-lyase, EC 4.2.1.33
   2 H+, proton + alpha-Isopropylmalate ⇌ H2O, water + 2-Isopropylmaleate  (chloroplast)
   Genes: ATTanz_1_2G42350 and ATTanz_1_4G20440

15. acetyl-CoA:oxaloacetate C-acetyltransferase (thioester-hydrolysing), EC 2.3.3.1, 2.3.3.3, 2.3.3.5, 2.3.3.16
   H2O, water + [FA0705] CoA 2:0 [Acetyl coenzyme A] + Oxaloacetate → CoA + H+, proton + Citrate  (chloroplast)

16. 3-Isopropylmalate hydro-lyase, EC 4.2.1.33
   2 H+, proton + (2R,3S)-3-Isopropylmalate ⇌ H2O, water + 2-Isopropylmaleate  (chloroplast)
   Genes: ATTanz_1_2G42350 and ATTanz_1_4G20440

17. citrate hydro-lyase (cis-aconitate-forming), EC 4.2.1.3
   Citrate ⇌ H2O, water + cis-Aconitate  (chloroplast)
   Genes: ATTanz_1_2G13900

18. isocitrate hydro-lyase (cis-aconitate-forming), EC 4.2.1.3
   Isocitrate ⇌ H2O, water + cis-Aconitate  (chloroplast)
   Genes: ATTanz_1_2G13900

19. (R)-2,3-Dihydroxy-3-methylbutanoate hydro-lyase, EC 4.2.1.9
   (R)-2,3-dihydroxy-3-methylbutanoate ⇌ H2O, water + 3-Methyl-2-oxobutanoate  (chloroplast)
   Genes: ATTanz_1_3G33090

20. 2-methylmaleate hydratase;, EC 4.2.1.35
   H2O, water + 2-Methylmaleate → D-erythro-3-Methylmalate  (chloroplast)
   Genes: GRMZM5G840002_T02.CDS or GRMZM2G370852_T03.CDS or GRMZM2G010044_T01.CDS or GRMZM2G370852_T01.CDS or GRMZM5G840002_T03.CDS or GRMZM5G840002_T01.CDS
   Note: Evidence and GPR from Uniprot or BRENDA

21. (2R,3S)-3-methylmalate:NAD+ oxidoreductase, EC 1.1.1.85
   NADH + CO2, carbon dioxide + 2 H+, proton + 2-Oxobutanoate ⇌ NAD+ + D-erythro-3-Methylmalate  (chloroplast)
   Genes: At5g14200 or At1g31180 or At1g80560

22. rxn05109, EC 2.3.3.21
   H2O, water + Pyruvate + [FA0705] CoA 2:0 [Acetyl coenzyme A] + H+, proton → CoA + (R)-2-Methylmalate  (chloroplast)
   Genes: unknown gene
   Note: Evidence and GPR from Uniprot or BRENDA

23. (R)-2-methylmalate hydro-lyase (2-methylmaleate-forming), EC 4.2.1.35
   (R)-2-Methylmalate → H2O, water + 2-Methylmaleate  (chloroplast)
   Genes: GRMZM5G840002_T02.CDS or GRMZM2G010044_T03.CDS or GRMZM2G370852_T01.CDS or GRMZM2G010044_T02.CDS or GRMZM2G370852_T03.CDS or GRMZM2G010044_T01.CDS or GRMZM2G010044_T04.CDS or GRMZM5G840002_T03.CDS or GRMZM5G840002_T01.CDS
   Note: Evidence and GPR from Uniprot or BRENDA

24. N2-acetyl-L-ornithine amidohydrolase, EC 3.5.1.14, 3.5.1.16
   H2O, water + N-Acetylornithine → Acetate + L-Ornithine + H+, proton  (chloroplast)
   Genes: Potri.001G143200 or Potri.003G091100
   Note: Evidence and GPR from Uniprot or BRENDA

25. (2R,3S)-3-isopropylmalate:NAD+ oxidoreductase, EC 1.1.1.85
   NAD+ + H+, proton + (2R,3S)-3-Isopropylmalate → NADH + (2S)-2-Isopropyl-3-oxosuccinate  (chloroplast)
   Genes: ATTanz_1_1G72160

26. 2-Oxo-4-methyl-3-carboxypentanoate decarboxylation, EC 1.1.1.85
   (2S)-2-Isopropyl-3-oxosuccinate → CO2, carbon dioxide + H+, proton + 4-Methyl-2-oxopentanoate  (chloroplast)
   Genes: ATTanz_1_1G72160

27. (R)-2,3-Dihydroxy-3-methylbutanoate:NADP+ oxidoreductase (isomerizing), EC 1.1.1.86
   NADP+ + (R)-2,3-dihydroxy-3-methylbutanoate ⇌ NADPH + H+, proton + 3-Hydroxy-3-methyl-2-oxobutanoic acid  (chloroplast)
   Genes: ATTanz_1_3G54030

28. (R)-2,3-Dihydroxy-3-methylpentanoate:NADP+ oxidoreductase (isomerizing), EC 1.1.1.86
   NADP+ + (R)-2,3-Dihydroxy-3-methylpentanoate ⇌ NADPH + H+, proton + (R)-3-Hydroxy-3-methyl-2-oxopentanoate  (chloroplast)
   Genes: ATTanz_1_3G54030

29. pyruvate:2-oxobutanoate acetaldehydetransferase (decarboxylating), EC 2.2.1.6
   Pyruvate + 2 H+, proton + 2-Oxobutanoate → CO2, carbon dioxide + (S)-2-Aceto-2-hydroxybutanoate  (chloroplast)
   Genes: ATTanz_1_3G44440

30. (S)-2-Aceto-2-hydroxybutanoate:NADP+ oxidoreductase (isomerizing), EC 1.1.1.86
   (S)-2-Aceto-2-hydroxybutanoate ⇌ (R)-3-Hydroxy-3-methyl-2-oxopentanoate  (chloroplast)
   Genes: ATTanz_1_3G54030

31. Isocitrate:NADP+ oxidoreductase (decarboxylating), EC 1.1.1.42
   NADP+ + Isocitrate ⇌ NADPH + CO2, carbon dioxide + alpha-Ketoglutarate, 2-Oxoglutarate  (chloroplast)

32. 2-oxoglutarate:NAD+ 2-oxidoreductase (CoA-succinylating);, EC 1.2.1.105
   NAD+ + CoA + alpha-Ketoglutarate, 2-Oxoglutarate → NADH + CO2, carbon dioxide + Succinyl-CoA  (chloroplast)
   Genes: GRMZM2G152958_T02.CDS or GRMZM2G152958_T01.CDS or GRMZM2G145595_T02.CDS or GRMZM2G145595_T01.CDS or GRMZM2G073774_T01.CDS
   Note: Evidence and GPR from Uniprot or BRENDA

33. citrate hydroxymutase, EC 4.2.1.3
   Citrate ⇌ Isocitrate  (chloroplast)
   Genes: ATTanz_1_2G13900

34. (2R,3S)-3-isopropylmalate hydro-lyase (2-isopropylmaleate-forming), EC 4.2.1.33
   (2R,3S)-3-Isopropylmalate ⇌ alpha-Isopropylmalate  (chloroplast)
   Genes: ATTanz_1_2G42350 and ATTanz_1_4G20440

35. (R)-2,3-Dihydroxy-3-methylpentanoate hydro-lyase, EC 4.2.1.9
   (R)-2,3-Dihydroxy-3-methylpentanoate → H2O, water + (S)-3-Methyl-2-oxopentanoic acid  (chloroplast)
   Genes: ATTanz_1_3G33090

36. (2R,3S)-3-isopropylmalate:NAD+ oxidoreductase, EC 1.1.1.85
   NAD+ + (2R,3S)-3-Isopropylmalate → NADH + CO2, carbon dioxide + 4-Methyl-2-oxopentanoate  (chloroplast)
   Genes: ATTanz_1_1G72160

37. pyruvate:NAD+ 2-oxidoreductase (CoA-acetylating);, EC 1.2.1.104
   NAD+ + CoA + Pyruvate → NADH + CO2, carbon dioxide + [FA0705] CoA 2:0 [Acetyl coenzyme A]  (chloroplast)
   Note: Imported from aragem model, gpr from Uniprot

Subsystem: 2-Oxocarboxylic acid metabolism